Path2Models BMID000000142729: Phenylalanine, tyrosine and tryptophan biosynthesis
Organism: Mycobacterium canettii CIPT 140070008
29 reactions and 20 genes.
The model assigns no subsystems; reactions are grouped by the KEGG pathway of their KEGG reaction, so a group may be only a fragment of its pathway. Arrows are two-way because the pipeline did not curate directions.

- H2O + D-glyceraldehyde 3-phosphate + L-tryptophan zwitterion <-> L-serine + (1S,2R)-1-C-(indol-3-yl)glycerol 3-phosphate(2-) in the intracellular. L-serine hydro-lyase [adding 1-C-(indol-3-yl)glycerol 3-phosphate; L-tryptophan and glyceraldehyde-3-phosphate-forming] (EC 4.2.1.20), encoded by BN43_30727 or BN43_30728.
- indole + D-glyceraldehyde 3-phosphate <-> (1S,2R)-1-C-(indol-3-yl)glycerol 3-phosphate(2-) in the intracellular. (1S,2R)-1-C-(indol-3-yl)glycerol 3-phosphate D-glyceraldehyde-3-phosphate-lyase (EC 4.1.2.8, 4.2.1.20), encoded by BN43_30728.
- H(+) + 1-(2-carboxylatophenylamino)-1-deoxy-D-ribulose 5-phosphate(3-) <-> CO(2) + H2O + (1S,2R)-1-C-(indol-3-yl)glycerol 3-phosphate(2-) in the intracellular. 1-(2-Carboxyphenylamino)-1-deoxy-D-ribulose-5-phosphate carboxy-lyase(cyclizing) (EC 4.1.1.48), encoded by BN43_30726.
- H(+) + prephenate <-> CO(2) + H2O + keto-phenylpyruvate in the intracellular. prephenate hydro-lyase (decarboxylating; phenylpyruvate-forming) (EC 1.3.1.12, 4.2.1.51, 4.2.1.91), encoded by BN43_90357.
- H(+) + L-arogenate(1-) <-> CO(2) + H2O + L-phenylalanine in the intracellular. L-arogenate hydro-lyase (decarboxylating; L-phenylalanine-forming) (EC 4.2.1.51, 4.2.1.91), encoded by BN43_90357.
- prephenate + NAD(+) <-> NADH(2-) + CO(2) + 3-(4-hydroxyphenyl)pyruvate in the intracellular. Prephenate:NAD+ oxidoreductase(decarboxylating) (EC 1.3.1.12, 1.3.1.43, 1.3.1.52), encoded by BN43_90262.
- 2-oxoglutarate + L-tyrosine zwitterion <-> 3-(4-hydroxyphenyl)pyruvate + L-glutamate in the intracellular. L-tyrosine:2-oxoglutarate aminotransferase (EC 2.6.1.1, 2.6.1.5, 2.6.1.57, 2.6.1.9), encoded by BN43_30715 or BN43_31470 or BN43_90283.
- CO(2) + 3-(4-hydroxyphenyl)pyruvate + NADPH <-> NADP(+) + prephenate in the intracellular. Prephenate:NADP+ oxidoreductase(decarboxylating) (EC 1.3.1.13, 1.3.1.43), encoded by BN43_90262.
- H(+) + NADPH + 3-Dehydroshikimate <-> NADP(+) + shikimate in the intracellular. Shikimate:NADP+ 3-oxidoreductase (EC 1.1.1.25, 1.1.1.282), encoded by BN43_40226.
- H(+) + 3-phosphoshikimate + ADP <-> ATP + shikimate in the intracellular. ATP:shikimate 3-phosphotransferase (EC 2.7.1.71), encoded by BN43_40209.
- 3-Dehydroshikimate + pyrroloquinoline quinol(3-) <-> pyrroloquinoline quinone + shikimate in the intracellular. Shikimate:pyrroloquinoline-quinone 3-oxidoreductase (EC 1.1.5.8, 1.1.99.25), encoded by BN43_40226.
- H(+) + NADH(2-) + 3-Dehydroshikimate <-> shikimate + NAD(+) in the intracellular. shikimate:NAD+ 3-oxidoreductase (EC 1.1.1.-, 1.1.1.25, 1.1.1.282), encoded by BN43_40226.
- H2O + NAD(+) + L-phenylalanine <-> H(+) + NADH(2-) + NH4(+) + keto-phenylpyruvate in the intracellular. L-phenylalanine:NAD+ oxidoreductase (deaminating) (EC 1.4.1.20, 1.4.1.9), encoded by BN43_30715 or BN43_31470 or BN43_90283.
- H(+) + anthranilate + H2O + pyruvate <-> NH4(+) + chorismate(2-) in the intracellular. chorismate pyruvate-lyase (amino-accepting; anthranilate-forming) (EC 4.1.3.27), encoded by BN43_30724.
- chorismate(2-) + phosphate <-> 5-O-(1-carboxylatovinyl)-3-phosphonatoshikimate in the intracellular. 5-O-(1-Carboxyvinyl)-3-phosphoshikimate phosphate-lyase (chorismate-forming) (EC 4.2.3.5), encoded by BN43_40210.
- 3-phosphoshikimate + phosphoenolpyruvate <-> 5-O-(1-carboxylatovinyl)-3-phosphonatoshikimate + phosphate in the intracellular. Phosphoenolpyruvate:3-phosphoshikimate 5-O-(1-carboxyvinyl)-transferase (EC 2.5.1.19), encoded by BN43_60237.
- H(+) + anthranilate + pyruvate + L-glutamate <-> chorismate(2-) + L-glutamine zwitterion in the intracellular. Chorismate pyruvate-lyase (amino-accepting) (EC 4.1.3.27), encoded by BN43_30724.
- chorismate(2-) <-> prephenate in the intracellular. Chorismate pyruvatemutase (EC 5.4.99.5), encoded by BN43_20425 or BN43_31027.
- H2O + dioxygen + L-phenylalanine <-> NH4(+) + keto-phenylpyruvate + hydrogen peroxide in the intracellular. L-Phenylalanine:oxygen oxidoreductase (deaminating) (EC 1.4.3.2), encoded by BN43_30715 or BN43_31470 or BN43_90283.
- H(+) + H2O + dioxygen + L-tyrosine zwitterion <-> H(+) + NH4(+) + 3-(4-hydroxyphenyl)pyruvate + hydrogen peroxide in the intracellular. L-Tyrosine:oxygen oxidoreductase (deaminating) (EC 1.4.3.2), encoded by BN43_30715 or BN43_31470 or BN43_90283.
- pyruvate + L-tyrosine zwitterion <-> 3-(4-hydroxyphenyl)pyruvate + L-alanine zwitterion in the intracellular. L-tyrosine:pyruvate aminotransferase (EC 2.6.1.58), encoded by BN43_30715 or BN43_31470 or BN43_90283.
- pyruvate + L-phenylalanine <-> keto-phenylpyruvate + L-alanine zwitterion in the intracellular. L-phenylalanine:pyruvate aminotransferase (EC 2.6.1.58), encoded by BN43_30715 or BN43_31470 or BN43_90283.
- 2-oxoglutarate + L-phenylalanine <-> keto-phenylpyruvate + L-glutamate in the intracellular. L-Phenylalanine:2-oxoglutarate aminotransferase (EC 2.6.1.1, 2.6.1.24, 2.6.1.42, 2.6.1.5, 2.6.1.57, 2.6.1.58, 2.6.1.60, 2.6.1.7, 2.6.1.9), encoded by BN43_30715 or BN43_31470 or BN43_90283.
- H2O + L-tryptophan zwitterion <-> indole + L-serine in the intracellular. L-serine hydro-lyase (adding indole; L-tryptophan-forming) (EC 4.2.1.122, 4.2.1.20), encoded by BN43_30727 or BN43_30728.
- H2O + D-erythrose 4-phosphate(2-) + phosphoenolpyruvate <-> 7-phospho-2-dehydro-3-deoxy-D-arabino-heptonate + phosphate in the intracellular. Phosphoenolpyruvate:D-erythrose-4-phosphate C-(1-carboxyvinyl)transferase (phosphate hydrolysing, 2-carboxy-2-oxoethyl-forming) (EC 2.5.1.54, 4.1.2.15), encoded by BN43_31410.
- (-)-3-dehydroquinate + phosphate <-> 7-phospho-2-dehydro-3-deoxy-D-arabino-heptonate in the intracellular. 2-Dehydro-3-deoxy-D-arabino-heptonate 7-phosphate phosphate-lyase (cyclyzing) (EC 4.2.3.4, 4.6.1.3), encoded by BN43_40208.
- anthranilate + 5-phosphoribosyl diphosphate <-> diphosphate(3-) + N-(5-phosphonato-beta-D-ribosyl)anthranilate in the intracellular. N-(5-Phospho-D-ribosyl)anthranilate:pyrophosphate phosphoribosyl-transferase (EC 2.4.2.18), encoded by BN43_31425.
- N-(5-phosphonato-beta-D-ribosyl)anthranilate <-> 1-(2-carboxylatophenylamino)-1-deoxy-D-ribulose 5-phosphate(3-) in the intracellular. N-(5-Phospho-beta-D-ribosyl)anthranilate ketol-isomerase (EC 5.3.1.24), encoded by BN43_30718.
- H2O + 3-Dehydroshikimate <-> (-)-3-dehydroquinate in the intracellular. 3-Dehydroquinate hydro-lyase (EC 4.2.1.10), encoded by BN43_40207.